1267754.3 (emmamglass/Bacterial_Pathogens_GENRE_Database): Propanoate metabolism
Organism: Corynebacterium urealyticum DSM 7111
4 reactions and 4 genes.
The model file names no subsystems; reactions are grouped by the subsystem or pathway that their identifiers have in BiGG, VMH, KEGG or MetaCyc, so a group may be only a fragment of its pathway.
The model names genes by KEGG entries, such as cua:CU7111_1677. These are probably homologs, not this organism's own genes.

1. PTAALT-RXN (rxn28107_c), EC 2.3.1.-, 2.3.1.222, 2.3.1.8
   Phosphate + Propionyl-CoA <=> Propionyl phosphate + CoA  (cytosol)
   Genes: cua:CU7111_1677

2. ATP:propanoate phosphotransferase (rxn28091_c), EC 2.7.2.1, 2.7.2.15
   Propionate + ATP <=> ADP + Propionyl phosphate  (cytosol)
   Genes: cur:cu1738

3. Propanoyl-Coa:Oxaloacetate C-Propanoyltransferase (rxn32739_c), EC 2.3.3.5, 4.1.3.31
   H2O + Oxaloacetate + Propionyl-CoA => CoA + H+ + 2-Methylcitrate  (cytosol)
   Genes: cur:cu0448

4. 2-Hydroxybutane-1,2,3-tricarboxylate hydro-lyase (rxn33492_c), EC 4.2.1.79
   2-Methylcitrate <=> cis-2-Methylaconitate + H2O  (cytosol)
   Genes: cur:cu0447